iCN718 strain model 470.3349: Glycolysis/ Gluconeogenesis
Organism: Acinetobacter baumannii strain 470.3349
17 reactions and 29 genes.

1. Aldose 1-epimerase (glucose) (GALM1)
   D-Glucose (glc__bD_c) <-> D-Glucose (glc__D_c)  (cytosol)
   Genes: ABAYE2829

2. Phosphoglucomutase (PGMT), EC 5.4.2.2, 5.4.2.5, 5.4.2.8
   D-Glucose 1-phosphate <-> D-Glucose 6-phosphate  (cytosol)
   Genes: ABAYE2928 or ABAYE3800

3. Glucose 6 phosphate isomerase (G6PI), EC 5.1.3.15, 5.3.1.9
   D-Glucose 6-phosphate <-> Beta D glucose 6 phosphate C6H11O9P  (cytosol)
   Genes: ABAYE3801

4. Glucose 6 phosphate isomerase (G6PI3), EC 5.3.1.9
   Beta D glucose 6 phosphate C6H11O9P <-> D-Fructose 6-phosphate  (cytosol)
   Genes: ABAYE3801

5. Glucose-6-phosphate isomerase (PGI), EC 5.3.1.9
   D-Glucose 6-phosphate <-> D-Fructose 6-phosphate  (cytosol)
   Genes: ABAYE3801

6. Fructose-bisphosphatase (FBP), EC 3.1.3.11
   D-Fructose 1,6-bisphosphate + H2O -> D-Fructose 6-phosphate + Phosphate  (cytosol)
   Genes: ABAYE0899

7. Fructose-bisphosphate aldolase (FBA), EC 4.1.2.13
   D-Fructose 1,6-bisphosphate <-> Dihydroxyacetone phosphate + Glyceraldehyde 3-phosphate  (cytosol)
   Genes: ABAYE2088

8. Triose-phosphate isomerase (TPI), EC 5.3.1.1
   Dihydroxyacetone phosphate <-> Glyceraldehyde 3-phosphate  (cytosol)
   Genes: ABAYE3443

9. Glyceraldehyde-3-phosphate dehydrogenase (GAPD), EC 1.2.1.12, 1.2.1.59
   Glyceraldehyde 3-phosphate + NAD+ + Phosphate <-> 3-Phospho-D-glyceroyl phosphate + H+ + NADH  (cytosol)
   Genes: ABAYE0958

10. Phosphoglycerate kinase (PGK), EC 2.7.2.3
   3-Phospho-D-glycerate + ATP C10H12N5O13P3 <-> 3-Phospho-D-glyceroyl phosphate + ADP C10H12N5O10P2  (cytosol)
   Genes: ABAYE2090

11. Phosphoglycerate mutase (PGM), EC 5.4.2.1, 5.4.2.11, 5.4.2.12
   D-Glycerate 2-phosphate <-> 3-Phospho-D-glycerate  (cytosol)
   Genes: ABAYE3537

12. Enolase (ENO), EC 4.2.1.11
   D-Glycerate 2-phosphate <-> H2O + Phosphoenolpyruvate  (cytosol)
   Genes: ABAYE1669

13. Alcohol dehydrogenase (ethanol) (ALCD2x), EC 1.1.1.1, 1.1.1.71
   Ethanol + NAD+ <-> Acetaldehyde + H+ + NADH  (cytosol)
   Genes: ABAYE0763 or ABAYE1463 or ABAYE1522 or p2ABAYE0004 or p3ABAYE0020 or p3ABAYE0024

14. Aldehyde dehydrogenase (acetaldehyde, NAD) (ALDD2x), EC 1.2.1.3, 1.2.1.5
   Acetaldehyde + H2O + NAD+ -> Acetate + 2 H+ + NADH  (cytosol)
   Genes: ABAYE1028 or ABAYE1460 or ABAYE2333 or ABAYE2837

15. Acetyl-CoA synthetase (ACS), EC 6.2.1.1
   Acetate + ATP C10H12N5O13P3 + CoA <-> Acetyl-CoA + AMP C10H12N5O7P + Diphosphate  (cytosol)
   Genes: ABAYE0179 or ABAYE1413 or ABAYE3766

16. Pyruvate dehydrogenase (dihydrolipoamide) reversible (PDHbr), EC 2.3.1.12, 2.3.1.168
   S-Acetyldihydrolipoamide + CoA <-> Acetyl-CoA + Dihydrolipoamide C8H17NOS2  (cytosol)
   Genes: ABAYE0158 or ABAYE1946

17. Pyruvate dehydrogenase (dihydrolipoamide dehydrogenase) reversible (PDHcr), EC 1.8.1, 1.8.1.4
   Dihydrolipoamide C8H17NOS2 + NAD+ -> H+ + Lipoamide C8H15NOS2 + NADH  (cytosol)
   Genes: ABAYE0505 or ABAYE0782 or ABAYE1945